Vitamin B2 metabolism in Klebsiella sp MS 92 3
Subsystem of AGORA2 Klebsiella sp MS 92 3, a genome-scale metabolic model of Klebsiella sp MS 92 3, version 2.01. It holds 13 reactions and 13 genes.
Reactions are grouped by the subsystem they have in other AGORA2 strains.

1. 3,4-Dihydroxy-2-butanone-4-phosphate synthase (DB4PS), EC 4.1.99.12
   D-ribulose 5-phosphate(2-) => 3,4-dihydroxy-2-butanone 4-phosphate + Formate + H+  (cytoplasm)
   Genes: HMPREF9538_RS17875 and HMPREF9538_RS09290

2. riboflavin synthase (RBFSa), EC 2.5.1.9
   4-(1-D-Ribitylamino)-5-aminouracil + 3,4-dihydroxy-2-butanone 4-phosphate => 6,7-Dimethyl-8-(1-D-ribityl)lumazine + 2 H2O + phosphate  (cytoplasm)
   Genes: HMPREF9538_RS11765

3. riboflavin synthase (RBFSb), EC 2.5.1.9
   2 6,7-Dimethyl-8-(1-D-ribityl)lumazine => 4-(1-D-Ribitylamino)-5-aminouracil + Riboflavin  (cytoplasm)
   Genes: HMPREF9538_RS01215

4. Riboflavin Kinase (RBFK), EC 2.7.1.26
   ATP + Riboflavin => ADP + FMN + H+  (cytoplasm)
   Genes: HMPREF9538_RS08540 and HMPREF9538_RS08540

5. FMN Adenylyltransferase (FMNAT), EC 2.7.7.2
   ATP + FMN + H+ => FAD + Diphosphate  (cytoplasm)
   Genes: HMPREF9538_RS08540 and HMPREF9538_RS08540

6. FMN reductase (FMNRx), EC 1.5.1.29
   FMN + H+ + NADH => Reduced FMN + NAD+  (cytoplasm)
   Genes: HMPREF9538_RS02830

7. Ferroxidase (FERO), EC 1.16.3.1
   4 Fe2+ + 4 H+ + O2 => 4 Fe3+ + 2 H2O  (cytoplasm)
   Genes: HMPREF9538_RS07815

8. GTP cyclohydrolase II (GTPCII), EC 3.5.4.25
   GTP + 3 H2O => 2,5-Diamino-6-hydroxy-4-(5-phosphoribosylamino)-pyrimidine + Formate + 2 H+ + Diphosphate  (cytoplasm)
   Genes: HMPREF9538_RS17875

9. diaminohydroxyphosphoribosylaminopyrimidine deaminase (DHPPDA), EC 3.5.4.26
   2,5-Diamino-6-hydroxy-4-(5-phosphoribosylamino)-pyrimidine + H2O + H+ => 5-Amino-6-(5-phosphoribosylamino)uracil + Ammonium  (cytoplasm)
   Genes: HMPREF9538_RS11770 and HMPREF9538_RS11770

10. 5-amino-6-(5-phosphoribosylamino)uracil reductase (APRAUR), EC 1.1.1.193
   5-Amino-6-(5-phosphoribosylamino)uracil + H+ + NADPH => 5-Amino-6-(5-phosphoribitylamino)uracil + NADP+  (cytoplasm)
   Genes: HMPREF9538_RS11770

11. pyrimidine phosphatase (PMDPHT), EC 3.1.3.-
   5-Amino-6-(5-phosphoribitylamino)uracil + H2O => 4-(1-D-Ribitylamino)-5-aminouracil + phosphate  (cytoplasm)

12. GTP diphosphokinase (GTPDPK), EC 2.7.6.5
   ATP + GTP => AMP + Guanosine 3-diphosphate 5-triphosphate + H+  (cytoplasm)
   Genes: HMPREF9538_RS05000 or HMPREF9538_RS25470

13. 5-Nucleotidase (dTMP) (NTD5_a), EC 3.1.3.35, 3.1.3.5, 3.1.3.89
   H2O + NMN => phosphate + N-Ribosylnicotinamide  (cytoplasm)
   Genes: HMPREF9538_RS17225 or HMPREF9538_RS15380 or HMPREF9538_RS14810

Genes: HMPREF9538_RS11770, HMPREF9538_RS17875, HMPREF9538_RS09290, HMPREF9538_RS07815, HMPREF9538_RS08540, HMPREF9538_RS02830, HMPREF9538_RS05000, HMPREF9538_RS25470, HMPREF9538_RS17225, HMPREF9538_RS15380, HMPREF9538_RS14810, HMPREF9538_RS11765, HMPREF9538_RS01215